Cardiolipin Biosynthesis CL(a-13:0/i-14:0/i-15:0/a-25:0)[rac] (SMP0389372, PW398337)

Organism: Homo sapiens
Category: Metabolite Pathway / Metabolic

Summary:
Cardiolipin (CL) is an important component of the inner mitochondrial membrane where it constitutes about 20% of the total lipid composition. It is essential for the optimal function of numerous enzymes that are involved in mitochondrial energy metabolism (Wikipedia). Cardiolipin biosynthesis occurs mainly in the mitochondria, but there also exists an alternative synthesis route for CDP-diacylglycerol that takes place in the endoplasmic reticulum. This second route may supplement this pathway. All membrane-localized enzymes are coloured dark green in the image. First, dihydroxyacetone phosphate (or glycerone phosphate) from glycolysis is used by the cytosolic enzyme glycerol-3-phosphate dehydrogenase [NAD(+)] to synthesize sn-glycerol 3-phosphate. Second, the mitochondrial outer membrane enzyme glycerol-3-phosphate acyltransferase esterifies an acyl-group to the sn-1 position of sn-glycerol 3-phosphate to form 1-acyl-sn-glycerol 3-phosphate (lysophosphatidic acid or LPA). Third, the enzyme 1-acyl-sn-glycerol-3-phosphate acyltransferase converts LPA into phosphatidic acid (PA or 1,2-diacyl-sn-glycerol 3-phosphate) by esterifying an acyl-group to the sn-2 position of the glycerol backbone. PA is then transferred to the inner mitochondrial membrane to continue cardiolipin synthesis. Fourth, magnesium-dependent phosphatidate cytidylyltransferase catalyzes the conversion of PA into CDP-diacylglycerol. Fifth, CDP-diacylglycerol--glycerol-3-phosphate 3-phosphatidyltransferase synthesizes phosphatidylglycerophosphate (PGP). Sixth, phosphatidylglycerophosphatase and protein-tyrosine phosphatase dephosphorylates PGP to form phosphatidylglycerol (PG). Last, cardiolipin synthase catalyzes the synthesis of cardiolipin by transferring a phosphatidyl group from a second CDP-diacylglycerol to PG. It requires a divalent metal cation cofactor.

Proteins:
Glycerol-3-phosphate dehydrogenase [NAD(+)], cytoplasmic (GPD1, P21695); 1-Acyl-sn-glycerol-3-phosphate acyltransferase epsilon (AGPAT5, Q9NUQ2); Phosphatidate cytidylyltransferase 2 (CDS2, O95674); CDP-diacylglycerol--glycerol-3-phosphate 3-phosphatidyltransferase, mitochondrial (PGS1, Q32NB8); Phosphatidylglycerophosphatase and protein-tyrosine phosphatase 1 (PTPMT1, Q8WUK0); Cardiolipin synthase (CRLS1, Q9UJA2); Glycerol-3-phosphate acyltransferase

Genes in the diagram:
GPAM

Metabolites:
Anteisotridecanoyl-CoA; CDP-DG(a-13:0/i-14:0); CDP-DG(i-15:0/a-25:0); Coenzyme A; Cytidine monophosphate; Cytidine triphosphate; Dihydroxyacetone phosphate; Glycerol 3-phosphate; Hydrogen Ion; Isotetradecanoyl-CoA; LysoPA(a-13:0/0:0); NAD; NADH; PA(a-13:0/i-14:0); PG(16:0/16:0); PGP(a-13:0/i-14:0); Phosphate; Pyrophosphate; Water

Reactions among these elements:
1. Dihydroxyacetone phosphate + NADH => Glycerol 3-phosphate + NAD; enzyme: Glycerol-3-phosphate dehydrogenase [NAD(+)], cytoplasmic (GPD1)
2. Anteisotridecanoyl-CoA + Glycerol 3-phosphate => Coenzyme A + LysoPA(a-13:0/0:0); enzyme: Glycerol-3-phosphate acyltransferase (GPAM)
3. LysoPA(a-13:0/0:0) + Isotetradecanoyl-CoA => PA(a-13:0/i-14:0) + Coenzyme A; enzyme: 1-Acyl-sn-glycerol-3-phosphate acyltransferase epsilon (AGPAT5)
4. Cytidine triphosphate + PA(a-13:0/i-14:0) => Pyrophosphate + CDP-DG(a-13:0/i-14:0); enzyme: Phosphatidate cytidylyltransferase 2 (CDS2)
5. CDP-DG(a-13:0/i-14:0) + Glycerol 3-phosphate => PGP(a-13:0/i-14:0) + Cytidine monophosphate; enzyme: CDP-diacylglycerol--glycerol-3-phosphate 3-phosphatidyltransferase, mitochondrial (PGS1)

References:
PMID 16678169, PMID 21173190, PMID 22409430, PMID 16460752, PMID 24549054, PMID 7772607, PMID 14702039, PMID 17974005